KDO2-Lipid A biosynthesis in Leptospira interrogans serovar Lai str. 56601
Subsystem of Leptospira interrogans serovar Lai str. 56601 SEED model (ModelSEED/ProjectNotebooks), a genome-scale metabolic model of Leptospira interrogans serovar Lai str. 56601. It holds 10 reactions and 11 genes.

reaction | equation | compartment | EC | gene rule | PMID
(R)-3-Hydroxytetradecanoly-[acyl-carrier-protein]:UDP-N-acetyl- | UDP-N-acetylglucosamine + HMA -> UDP-3-O-(beta-hydroxymyristoyl)-N-acetylglucosamine + ACP | cytosol | 2.3.1.129 | peg.3948 | -
UDP-3-O-acetylglucosamine deacetylase | H2O + UDP-3-O-(beta-hydroxymyristoyl)-N-acetylglucosamine <-> Acetate + UDP-3-O-(beta-hydroxymyristoyl)-D-glucosamine | cytosol | 3.5.1.- | peg.2306 | -
UDP-3-O-(3-hydroxymyristoyl)glucosamine acyltransferase | UDP-3-O-(beta-hydroxymyristoyl)-D-glucosamine + HMA -> H+ + UDP-2,3-bis(3-hydroxytetradecanoyl)glucosamine + ACP | cytosol | 2.3.1.- | (peg.4325) or (peg.513) | -
UDP-2,3-bis(3-hydroxytetradecanoyl)-beta-D-glucosamine:2,3-bis-(3- | UDP-2,3-bis(3-hydroxytetradecanoyl)glucosamine + Lipid X <-> UDP + Lipid A disaccharide | cytosol | 2.4.1.182 | peg.1096 | -
ATP:2,3,2',3'-tetrakis(3-hydroxytetradecanoyl)-D-glucosaminyl-beta- | ATP + Lipid A disaccharide <-> ADP + Lipid IV(A) | cytosol | 2.7.1.130 | peg.3694 | -
3-deoxy-D-manno-octulosonic acid transferase | CMP-KDO + Lipid IV(A) <-> CMP + KDO-lipid IV(A) | cytosol | 2.-.-.- | peg.1476 | -
3-deoxy-D-manno-octulosonic acid transferase | CMP-KDO + KDO-lipid IV(A) <-> CMP + kdo2-lipid iva | cytosol | 2.-.-.- | peg.1476 | -
Endotoxin Synthesis (lauroyl transferase) | kdo2-lipid iva + Dodecanoyl-ACP -> Lauroyl-KDO2-lipid IV(A) + ACP | cytosol | 2.3.1.- | peg.4038 | -
2-Dehydro-3-deoxy-D-octonate-8-phosphate | H2O + Phosphoenolpyruvate + D-Arabinose5-phosphate -> Phosphate + H+ + 3-Deoxy-D-manno-octulosonate8-phosphate | cytosol | 2.5.1.55 | peg.2408 | -
CTP:3-deoxy-D-manno-octulosonate cytidylyltransferase | CTP + KDO -> PPi + CMP-KDO | cytosol | 2.7.7.38 | (peg.1625) or (peg.3572) | -

Genes: peg.3948, peg.4038, peg.3694, peg.2408, peg.1625, peg.3572, peg.1476, peg.2306, peg.1096, peg.4325, peg.513